Cola (uditakankananonononono/mega27-02-virtual-cell): Diffusion
Organism: an organism or community that the file does not name
1 reaction.
The model file names no subsystems; reactions are grouped by the subsystem or pathway that their identifiers have in BiGG, VMH, KEGG or MetaCyc, so a group may be only a fragment of its pathway.

Boundary reactions, extracellular space, both ways: Bicarbonate.